One subsystem of SRR9222068.asm1 (Gibbons-Lab/2021_microbiome_course_data), a genome-scale metabolic model of an organism or community that the file does not name: 121 reactions and 60 genes.
The model file names no subsystems; reactions are grouped by the subsystem or pathway that their identifiers have in BiGG, VMH, KEGG or MetaCyc, so a group may be only a fragment of its pathway.

- 2',3'-Cyclic UMP + H2O => 3 UMP + H+ in the periplasm. 2',3'-cyclic-nucleotide phosphodiesterase (UMP) (periplasm) (EC 3.1.4.16), encoded by k79_101_6. Rhea 27878, 27879; KEGG R03538; MetaNetX MNXR94723.
- 3 UMP + H2O => Phosphate + Uridine in the periplasm. 3'-nucleotidase (UMP) (periplasm) (EC 3.1.3.6), encoded by k79_101_6 or k79_71_1. Rhea 27890, 27891; KEGG R01877; MetaNetX MNXR94932.
- 2',3'-Cyclic CMP + H2O => 3 CMP + H+ in the periplasm. 2',3'-cyclic-nucleotide phosphodiesterase (CMP) (periplasm) (EC 3.1.4.16), encoded by k79_101_6. Rhea 27882, 27883; KEGG R03929; MetaNetX MNXR94724.
- 3 CMP + H2O => Cytidine + Phosphate in the periplasm. 3'-nucleotidase (CMP) (periplasm) (EC 3.1.3.6), encoded by k79_101_6 or k79_187_48 or k79_71_1. Rhea 27894, 27895; KEGG R02370; MetaNetX MNXR94934.
- 2',3'-Cyclic AMP + H2O => 3 AMP + H+ in the periplasm. 2',3'-cyclic-nucleotide phosphodiesterase (AMP) (periplasm) (EC 3.1.4.16), encoded by k79_101_6. Rhea 27886, 27887; KEGG R03537; MetaNetX MNXR94722.
- 3 AMP + H2O => Adenosine + Phosphate in the periplasm. 3'-nucleotidase (AMP) (periplasm) (EC 3.1.3.6), encoded by k79_101_6 or k79_187_48 or k79_71_1. Rhea 27898, 27899; KEGG R01562; MetaNetX MNXR94935.
- 2',3'-Cyclic GMP + H2O => Guanosine 3 phosphate + H+ in the periplasm. 2',3'-cyclic-nucleotide phosphodiesterase (GMP) (periplasm) (EC 3.1.4.16), encoded by k79_101_6. Rhea 27858, 27859; KEGG R05135; MetaNetX MNXR94725.
- Guanosine 3 phosphate + H2O => Guanosine + Phosphate in the periplasm. 3'-nucleotidase (GMP) (periplasm) (EC 3.1.3.6), encoded by k79_101_6 or k79_71_1. Rhea 27862, 27863; KEGG R02148; MetaNetX MNXR94936.
- AMP + ATP <=> 2 ADP in the cytosol. Adenylate kinase (EC 2.7.4.3), encoded by k79_17_56. Rhea 12973, 12974; KEGG R00127; MetaNetX MNXR95450.
- AMP + GTP <=> ADP + GDP in the cytosol. Adentylate kinase (GTP) (EC 2.7.4.10, 2.7.4.4), encoded by k79_17_56 or k79_77_10. Rhea 29863, 29864; MetaNetX MNXR95452.
- ATP => CAMP + Diphosphate in the cytosol. Adenylate cyclase (EC 4.6.1.1), encoded by k79_147_6. Rhea 15389, 15390; KEGG R00089; MetaNetX MNXR95444.
- CAMP + H2O => AMP + H+ in the cytosol. 3',5'-cyclic-nucleotide phosphodiesterase (EC 3.1.4.17, 3.1.4.53), encoded by k79_102_51 or k79_13_42. Rhea 25277, 25278; KEGG R00191; MetaNetX MNXR95886.
- ADPribose + H2O => AMP + 2 H+ + Alpha-D-Ribose 5-phosphate in the cytosol. ADPribose diphosphatase (EC 3.6.1.13), encoded by k79_111_37 or k79_177_35 or k79_189_10. MetaNetX MNXR95480.
- 2 ATP + H+ => P1,P4-Bis(5'-adenosyl) tetraphosphate + Diphosphate in the cytosol. Ap4A synthetase (EC 2.7.7), encoded by k79_150_18. Rhea 34935, 34936; MetaNetX MNXR95858.
- P1,P4-Bis(5'-adenosyl) tetraphosphate + H2O => 2 ADP + 2 H+ in the cytosol. Ap4A hydrolase (EC 3.6.1.41), no gene assigned. Rhea 24252, 24253; KEGG R00125; MetaNetX MNXR95856.
- ATP + H2O + H+ => ITP + Ammonium in the cytosol. ATP amine hydrolysis (spontaneous) (EC 3.5.4.17, 3.5.4.18), spontaneous (no gene). Rhea 13037, 13038; KEGG R00088; MetaNetX MNXR96130.
- AMP + ITP <=> ADP + IDP in the cytosol. Adentylate kinase (ITP), encoded by k79_17_56. Rhea 29867, 29868; MetaNetX MNXR95453.
- H2O + ITP => H+ + IDP + Phosphate in the cytosol. Nucleoside-triphosphatase (ITP) (EC 3.6.1.5), encoded by k79_195_5. Rhea 28330, 28331; KEGG R00719; MetaNetX MNXR100892.
- H2O + ITP => H+ + IMP + Diphosphate in the cytosol. Nucleoside triphosphate pyrophosphorylase (itp) (EC 3.6.1.-, 3.6.1.8, 3.6.1.9), encoded by k79_129_112. Rhea 29399, 29400; KEGG R00720; MetaNetX MNXR102056.
- H2O + IMP => Inosine + Phosphate in the cytosol. 5'-nucleotidase (IMP) (EC 3.1.3.5, 3.1.3.99), encoded by k79_140_9 or k79_187_48 or k79_41_10. Rhea 27718, 27719; KEGG R01126; MetaNetX MNXR102030.
- Inosine + Phosphate <=> Hypoxanthine + Alpha-D-Ribose 1-phosphate in the cytosol. Purine-nucleoside phosphorylase (Inosine) (EC 2.4.2.1, 2.4.2.15), encoded by k79_140_66. Rhea 27646, 27647; KEGG R01863; MetaNetX MNXR103347.
- Hypoxanthine + 5-Phospho-alpha-D-ribose 1-diphosphate => IMP + Diphosphate in the cytosol. Hypoxanthine phosphoribosyltransferase (Hypoxanthine) (EC 2.4.2.8), encoded by k79_152_2 or k79_53_2. Rhea 17973, 17974; KEGG R01132; MetaNetX MNXR100752.
- Deoxyinosine + Phosphate <=> 2-Deoxy-D-ribose 1-phosphate + Hypoxanthine in the cytosol. Purine-nucleoside phosphorylase (Deoxyinosine) (EC 2.4.2.1, 2.4.2.4), encoded by k79_140_66. Rhea 27750, 27751; KEGG R02748; MetaNetX MNXR103348.
- Deoxyuridine + Phosphate <=> 2-Deoxy-D-ribose 1-phosphate + Uracil in the cytosol. Deoxyuridine phosphorylase (EC 2.4.2.1, 2.4.2.2, 2.4.2.3, 2.4.2.4), encoded by k79_140_66 or k79_140_79. Rhea 22824, 22825; KEGG R02484; MetaNetX MNXR97818.
- Deoxyadenosine + Phosphate <=> 2-Deoxy-D-ribose 1-phosphate + Adenine in the cytosol. Purine-nucleoside phosphorylase (Deoxyadenosine) (EC 2.4.2.1), encoded by k79_140_66. Rhea 27742, 27743; KEGG R02557; MetaNetX MNXR103344.
- Deoxyguanosine + Phosphate <=> 2-Deoxy-D-ribose 1-phosphate + Guanine in the cytosol. Purine-nucleoside phosphorylase (Deoxyguanosine) (EC 2.4.2.1, 2.4.2.4), encoded by k79_140_66. Rhea 27738, 27739; KEGG R01969; MetaNetX MNXR103346.
- Phosphate + Thymidine <=> 2-Deoxy-D-ribose 1-phosphate + Thymine in the cytosol. Thymidine phosphorylase (EC 2.4.2.2, 2.4.2.4), encoded by k79_140_79. Rhea 16037, 16038; KEGG R01570; MetaNetX MNXR104887.
- Guanine + H2O + H+ => Ammonium + Xanthine in the cytosol. Guanine deaminase (EC 3.5.4.3), encoded by k79_111_105 or k79_74_14 or k79_95_25. Rhea 14665, 14666; KEGG R01676; MetaNetX MNXR100464.
- Phosphate + Xanthosine <=> Alpha-D-Ribose 1-phosphate + Xanthine in the cytosol. Purine-nucleoside phosphorylase (Xanthosine) (EC 2.4.2.-, 2.4.2.1), encoded by k79_140_66. Rhea 27638, 27639; KEGG R02297; MetaNetX MNXR103349.
- Adenosine + Phosphate <=> Adenine + Alpha-D-Ribose 1-phosphate in the cytosol. Purine-nucleoside phosphorylase (Adenosine) (EC 2.4.2.1), encoded by k79_140_66. Rhea 27642, 27643; KEGG R01561; MetaNetX MNXR103343.
- Adenine + H2O + H+ => Hypoxanthine + Ammonium in the cytosol. Adenine deaminase (EC 3.5.4.2), encoded by k79_181_48 or k79_95_24. Rhea 23688, 23689; KEGG R01244; MetaNetX MNXR95443.
- Adenine + 5-Phospho-alpha-D-ribose 1-diphosphate => AMP + Diphosphate in the cytosol. Adenine phosphoribosyltransferase (EC 2.4.2.7, 2.4.2.8), encoded by k79_123_65 or k79_13_18 or k79_140_35 or k79_53_2. Rhea 16609, 16610; KEGG R00190; MetaNetX MNXR95482.
- Guanosine + Phosphate <=> Guanine + Alpha-D-Ribose 1-phosphate in the cytosol. Purine-nucleoside phosphorylase (Guanosine) (EC 2.4.2.1, 2.4.2.15), encoded by k79_140_66. Rhea 13233, 13234; KEGG R02147; MetaNetX MNXR103345.
- Guanine + 5-Phospho-alpha-D-ribose 1-diphosphate => GMP + Diphosphate in the cytosol. Guanine phosphoribosyltransferase (EC 2.4.2.22, 2.4.2.7, 2.4.2.8), encoded by k79_13_18 or k79_140_35 or k79_152_2 or k79_53_2. Rhea 25424, 25425; KEGG R01229; MetaNetX MNXR100409.
- ATP + GMP <=> ADP + GDP in the cytosol. Guanylate kinase (GMP:ATP) (EC 2.7.4.8), encoded by k79_77_10. Rhea 20780, 20781; KEGG R00332; MetaNetX MNXR100144.
- GMP + H2O => Guanosine + Phosphate in the cytosol. 5'-nucleotidase (GMP) (EC 3.1.3.5), encoded by k79_101_6 or k79_187_48 or k79_41_10. Rhea 27714, 27715; KEGG R01227; MetaNetX MNXR100381.
- Phosphate + Uridine <=> Alpha-D-Ribose 1-phosphate + Uracil in the cytosol. Pyrimidine-nucleoside phosphorylase (uracil) (EC 2.4.2.2, 2.4.2.3), encoded by k79_140_79. Rhea 24388, 24389; KEGG R01876; MetaNetX MNXR103377.
- 5-Phospho-alpha-D-ribose 1-diphosphate + Uracil => Diphosphate + UMP in the cytosol. Uracil phosphoribosyltransferase (EC 2.4.2.9), encoded by k79_152_2 or k79_192_6. Rhea 13017, 13018; KEGG R00966; MetaNetX MNXR105142.
- H2O + UMP => Phosphate + Uridine in the cytosol. 5'-nucleotidase (UMP) (EC 3.1.3.5), encoded by k79_101_6 or k79_187_48 or k79_41_10. Rhea 29359, 29360; KEGG R00963; MetaNetX MNXR102032.
- ATP + Uridine => ADP + H+ + UMP in the cytosol. Uridine kinase  ATPUridine (EC 2.7.1.213, 2.7.1.48), encoded by k79_24_52. Rhea 16825, 16826; KEGG R00964; MetaNetX MNXR105162.
- ATP + UMP <=> ADP + UDP in the cytosol. UMP kinase (EC 2.7.4.14, 2.7.4.22, 2.7.4.4), encoded by k79_140_97 or k79_72_18 or (k79_140_97 and k79_72_18). Rhea 24400, 24401; KEGG R00158; MetaNetX MNXR105118.
- GTP + Uridine => GDP + H+ + UMP in the cytosol. Uridine kinase (GTP:Uridine) (EC 2.7.1.48), encoded by k79_24_52. Rhea 27650, 27651; KEGG R00968; MetaNetX MNXR105163.
- 5-Phospho-alpha-D-ribose 1-diphosphate + Xanthine => Diphosphate + Xanthosine 5'-phosphate in the cytosol. Xanthine phosphoribosyltransferase (EC 2.4.2.22, 2.4.2.8), encoded by k79_123_65 or k79_152_2 or k79_53_2. Rhea 10800, 10801; KEGG R02142; MetaNetX MNXR105243.
- H2O + Xanthosine 5'-phosphate => Phosphate + Xanthosine in the cytosol. 5'-nucleotidase (XMP) (EC 3.1.3.5), encoded by k79_101_6 or k79_187_48 or k79_41_10. Rhea 28530, 28531; KEGG R02719; MetaNetX MNXR102029.
- Cytosine + H2O + H+ => Ammonium + Uracil in the cytosol. Cytosine deaminase (EC 3.5.4.1), encoded by k79_74_14. Rhea 20605, 20606; KEGG R00974; MetaNetX MNXR96927.
- ATP + CMP <=> ADP + CDP in the cytosol. Cytidylate kinase (CMP) (EC 2.7.4.14, 2.7.4.25), encoded by k79_140_97. Rhea 11600, 11601; KEGG R00512; MetaNetX MNXR97047.
- ATP + CDP <=> ADP + CTP in the cytosol. Nucleoside-diphosphate kinase (ATP:CDP) (EC 2.7.4.6), encoded by k79_154_13 or k79_17_56. Rhea 25237, 25238; KEGG R00570; MetaNetX MNXR101936.
- CTP + H2O => CDP + H+ + Phosphate in the cytosol. Nucleoside-triphosphatase (CTP) (EC 3.6.1.15, 3.6.1.5), encoded by k79_129_111 or k79_195_5. Rhea 29387, 29388; KEGG R00569; MetaNetX MNXR102045.
- CDP + H+ + Phosphoenolpyruvate => CTP + Pyruvate in the cytosol. Pyruvate kinase(4) (EC 2.7.1.40), encoded by k79_154_13. KEGG R00572; MetaNetX MNXR103373.
- CTP + H2O => CMP + H+ + Diphosphate in the cytosol. Nucleoside triphosphate pyrophosphorylase (ctp) (EC 3.6.1.65, 3.6.1.8, 3.6.1.9), encoded by k79_111_37. Rhea 27762, 27763; KEGG R00515; MetaNetX MNXR102053.
- CTP + Reduced thioredoxin => DCTP + H2O + Oxidized thioredoxin in the cytosol. Ribonucleoside triphosphate reductase  CTP (EC 1.17.4.2), encoded by k79_106_35 or k79_152_71 or k79_162_9 or (k79_106_28 and k79_106_35). KEGG R02022; MetaNetX MNXR104076.
- DCTP + H2O + H+ => DUTP + Ammonium in the cytosol. DCTP deaminase (EC 3.5.4.13), encoded by k79_74_14. Rhea 22680, 22681; KEGG R02325; MetaNetX MNXR97201.
- DUTP + H2O => DUMP + H+ + Diphosphate in the cytosol. DUTP diphosphatase (EC 3.6.1.-, 3.6.1.23, 3.6.1.9), encoded by k79_111_37. Rhea 10248, 10249; KEGG R02100; MetaNetX MNXR97822.
- DUMP + H2O => Deoxyuridine + Phosphate in the cytosol. 5'-nucleotidase (dUMP) (EC 3.1.3.5, 3.1.3.89), encoded by k79_101_6 or k79_187_48. Rhea 29355, 29356; KEGG R02102; MetaNetX MNXR102028.
- ATP + Deoxyuridine => ADP + DUMP + H+ in the cytosol. Deoxyuridine kinase (ATP:Deoxyuridine) (EC 2.7.1.145, 2.7.1.21), encoded by k79_13_45. Rhea 28206, 28207; KEGG R02099; MetaNetX MNXR97817.
- DUMP + 5,10-Methylenetetrahydrofolate => 7,8-Dihydrofolate + DTMP in the cytosol. Thymidylate synthase (EC 2.1.1.45), encoded by k79_140_73. Rhea 12104, 12105; KEGG R02101; MetaNetX MNXR104889.
- ATP + DTMP <=> ADP + DTDP in the cytosol. DTMP kinase (EC 2.7.4.12, 2.7.4.13, 2.7.4.9), encoded by k79_75_10. Rhea 13517, 13518; KEGG R02094; MetaNetX MNXR97804.
- ATP + DTDP <=> ADP + DTTP in the cytosol. Nucleoside-diphosphate kinase (ATP:dTDP) (EC 2.7.4.6), encoded by k79_17_56. Rhea 27682, 27683; KEGG R02093; MetaNetX MNXR101937.
- DTTP + H2O => DTMP + H+ + Diphosphate in the cytosol. Nucleoside triphosphate pyrophosphorylase (dttp) (EC 3.6.1.19, 3.6.1.9), encoded by k79_111_37 or k79_123_12. Rhea 28534, 28535; KEGG R11323; MetaNetX MNXR97809.
- DTMP + H2O => Phosphate + Thymidine in the cytosol. 5'-nucleotidase (dTMP) (EC 3.1.3.35, 3.1.3.5, 3.1.3.89), encoded by k79_101_6 or k79_187_48. Rhea 11080, 11081; KEGG R01569; MetaNetX MNXR102035.
- ATP + Thymidine => ADP + DTMP + H+ in the cytosol. Thymidine kinase (ATP:thymidine) (EC 2.7.1.145, 2.7.1.21), encoded by k79_13_45. Rhea 19129, 19130; KEGG R01567; MetaNetX MNXR104885.
- ATP + DUMP <=> ADP + DUDP in the cytosol. Uridylate kinase (dUMP) (EC 2.7.4.13, 2.7.4.4, 2.7.4.9), encoded by k79_140_97 or k79_72_18 or k79_75_10. Rhea 30655, 30656; KEGG R02098; MetaNetX MNXR105160.
- ATP + DUDP <=> ADP + DUTP in the cytosol. Nucleoside-diphosphate kinase (ATP:dUDP) (EC 2.7.4.6), encoded by k79_17_56. Rhea 28582, 28583; KEGG R02331; MetaNetX MNXR101938.
- ATP + DCDP <=> ADP + DCTP in the cytosol. Nucleoside-diphosphate kinase (ATP:dCDP) (EC 2.7.4.6), encoded by k79_17_56. Rhea 27678, 27679; KEGG R02326; MetaNetX MNXR101939.
- DCTP + H2O => DCMP + H+ + Diphosphate in the cytosol. Nucleoside triphosphate pyrophosphorylase (dctp) (EC 3.6.1.12, 3.6.1.65, 3.6.1.9), encoded by k79_111_37. Rhea 22636, 22637; KEGG R01668; MetaNetX MNXR97203.
- ATP + DCMP <=> ADP + DCDP in the cytosol. Cytidylate kinase (dCMP) (EC 2.7.4.13, 2.7.4.14, 2.7.4.25), encoded by k79_140_97. Rhea 25094, 25095; KEGG R01665; MetaNetX MNXR97053.
- DCMP + H2O => Deoxycytidine + Phosphate in the cytosol. 5'-nucleotidase (dCMP) (EC 3.1.3.5, 3.1.3.89), encoded by k79_101_6 or k79_187_48. Rhea 29363, 29364; KEGG R01664; MetaNetX MNXR102033.
- Deoxycytidine + H2O + H+ => Deoxyuridine + Ammonium in the cytosol. Deoxycytidine deaminase (EC 3.5.4.5), encoded by k79_129_69 or k79_74_14. Rhea 13433, 13434; KEGG R02485; MetaNetX MNXR97207.
- CTP + Flavodoxin (reduced) - obsolete => DCTP + Flavodoxin (oxidized) - obsolete + H2O in the cytosol. Ribonucleoside-triphosphate reductase (CTP) (flavodoxin), encoded by k79_106_35 or (k79_106_28 and k79_106_35). MetaNetX MNXR104077.
- CDP + Reduced thioredoxin => DCDP + H2O + Oxidized thioredoxin in the cytosol. Ribonucleoside-diphosphate reductase (CDP) (EC 1.17.4.1), encoded by k79_152_71 or k79_162_9 or k79_72_22 or (k79_152_71 and k79_72_22) or (k79_162_9 and k79_72_22) or (k79_72_21 and k79_72_22). KEGG R02024; MetaNetX MNXR104064.
- CDP + Glutaredoxin (reduced) => DCDP + Glutaredoxin (oxidized) + H2O in the cytosol. Ribonucleoside-diphosphate reductase (CDP) (glutaredoxin), encoded by k79_72_22 or (k79_72_21 and k79_72_22). MetaNetX MNXR104065.
- ATP + DAMP <=> ADP + DADP in the cytosol. Deoxyadenylate kinase (EC 2.7.4.11, 2.7.4.13, 2.7.4.3), encoded by k79_17_56. Rhea 23100, 23101; KEGG R01547; MetaNetX MNXR96117.
- ATP + DADP <=> ADP + DATP in the cytosol. Nucleoside-diphosphate kinase (ATP:dADP) (EC 2.7.4.6), encoded by k79_17_56. Rhea 27674, 27675; KEGG R01137; MetaNetX MNXR101940.
- DATP + H2O + H+ => DITP(4-) + Ammonium in the cytosol. DATP amine hydrolysis (spontaneous), spontaneous (no gene). MetaNetX MNXR97174.
- DITP(4-) + H2O => DIMP C10H12N4O7P + H+ + Diphosphate in the cytosol. Nucleoside triphosphate pyrophosphorylase (ditp) (EC 3.6.1.-, 3.6.1.66), encoded by k79_129_112. Rhea 28342, 28343; KEGG R03531; MetaNetX MNXR102050.
- DIMP C10H12N4O7P + H2O => Deoxyinosine + Phosphate in the cytosol. 5'-nucleotidase (dIMP), encoded by k79_187_48. Rhea 29383, 29384; MetaNetX MNXR102031.
- 2 GTP => Cyclic diguanosine monophosphate + 2 Diphosphate in the cytosol. Diguanylate cyclase, encoded by k79_104_5 or k79_123_61 or k79_129_2 or k79_138_1 or k79_13_42 or k79_150_3 or k79_150_8. MetaNetX MNXR97353.
- GTP + 2 H2O => GMP + 2 H+ + 2 Phosphate in the cytosol. GTP diphosphohydrolase (EC 3.6.1.5), encoded by k79_140_36. MetaNetX MNXR100458.
- GTP + H2O + H+ => Ammonium + XTP in the cytosol. GTP amine hydrolysis (spontaneous), spontaneous (no gene). MetaNetX MNXR100459.
- H2O + XTP => H+ + Diphosphate + Xanthosine 5'-phosphate in the cytosol. Nucleoside triphosphate pyrophosphorylase (xtp) (EC 3.6.1.-, 3.6.1.66), encoded by k79_129_112. Rhea 28610, 28611; KEGG R02720; MetaNetX MNXR102051.
- GTP => 3',5'-Cyclic GMP + Diphosphate in the cytosol. Guanylate cyclase (EC 4.6.1.1, 4.6.1.2), encoded by k79_104_5 or k79_129_2 or k79_138_1 or k79_13_42. Rhea 13665, 13666; KEGG R00434; MetaNetX MNXR100463.
- 3',5'-Cyclic GMP + H2O => GMP + H+ in the cytosol. 3',5'-cyclic-nucleotide phosphodiesterase (EC 3.1.4.17, 3.1.4.35), encoded by k79_102_51 or k79_123_4 or k79_13_42 or k79_150_31. Rhea 16957, 16958; KEGG R01234; MetaNetX MNXR100078.
- 5-Phosphoguanylyl(3->5)guanosine + H2O => 2 GMP + H+ in the cytosol. Linear diguanylate phosphodiesterase, encoded by k79_13_42. MetaNetX MNXR101036.
- ATP + GDP <=> ADP + GTP in the cytosol. Nucleoside-diphosphate kinase (ATP:GDP) (EC 2.7.4.6), encoded by k79_154_13 or k79_17_56. Rhea 27686, 27687; KEGG R00330; MetaNetX MNXR96119.
- ATP + UDP <=> ADP + UTP in the cytosol. Nucleoside-diphosphate kinase (ATP:UDP) (EC 2.7.4.6), encoded by k79_17_56. Rhea 25098, 25099; KEGG R00156; MetaNetX MNXR101935.
- H2O + UTP => H+ + Diphosphate + UMP in the cytosol. Nucleoside triphosphate pyrophosphorylase (utp) (EC 3.6.1.8, 3.6.1.9), encoded by k79_123_12. Rhea 29395, 29396; KEGG R00662; MetaNetX MNXR102055.
- Reduced thioredoxin + UTP => DUTP + H2O + Oxidized thioredoxin in the cytosol. Ribonucleoside triphosphate reductase  UTP (EC 1.17.4.2), encoded by k79_106_35 or k79_152_71 or k79_162_9 or (k79_106_28 and k79_106_35). KEGG R02023; MetaNetX MNXR104079.
- Flavodoxin (reduced) - obsolete + UTP => DUTP + Flavodoxin (oxidized) - obsolete + H2O in the cytosol. Ribonucleoside-triphosphate reductase (UTP) (flavodoxin), encoded by k79_106_35 or (k79_106_28 and k79_106_35). MetaNetX MNXR104080.
- ATP + H+ + Nicotinate D-ribonucleotide <=> Deamino-NAD+ + Diphosphate in the cytosol. Nicotinate-nucleotide adenylyltransferase (EC 2.7.7.1, 2.7.7.18), encoded by k79_24_55. Rhea 22860, 22861; KEGG R03005; MetaNetX MNXR101978.
- DUMP + H2O => Deoxyuridine + Phosphate in the periplasm. 5'-nucleotidase (dUMP) (EC 3.1.3.5, 3.1.3.89), encoded by k79_101_6. Rhea 29355, 29356; KEGG R02102; MetaNetX MNXR102028.
- H2O + UMP => Phosphate + Uridine in the periplasm. 5'-nucleotidase (UMP) (EC 3.1.3.5), encoded by k79_101_6 or k79_71_1. Rhea 29359, 29360; KEGG R00963; MetaNetX MNXR102032.
- DCMP + H2O => Deoxycytidine + Phosphate in the periplasm. 5'-nucleotidase (dCMP) (EC 3.1.3.5, 3.1.3.89), encoded by k79_101_6. Rhea 29363, 29364; KEGG R01664; MetaNetX MNXR102033.
- CMP + H2O => Cytidine + Phosphate in the cytosol. 5'-nucleotidase (CMP) (EC 3.1.3.5, 3.1.3.91), encoded by k79_101_6 or k79_187_48 or k79_41_10. Rhea 29367, 29368; KEGG R00511; MetaNetX MNXR102034.
- Cytidine + H2O + H+ => Ammonium + Uridine in the cytosol. Cytidine deaminase (EC 3.5.4.5), encoded by k79_129_69. Rhea 16069, 16070; KEGG R01878; MetaNetX MNXR97039.
- ATP + Cytidine => ADP + CMP + H+ in the cytosol. ATP:cytidine 5'-phosphotransferase (EC 2.7.1.213, 2.7.1.48), encoded by k79_24_52. Rhea 24674, 24675; KEGG R00513; MetaNetX MNXR97041.
- Cytidine + GTP => CMP + GDP + H+ in the cytosol. Cytidine kinase (GTP) (EC 2.7.1.213, 2.7.1.48), encoded by k79_24_52. Rhea 28162, 28163; KEGG R00517; MetaNetX MNXR97042.
- DTMP + H2O => Phosphate + Thymidine in the periplasm. 5'-nucleotidase (dTMP) (EC 3.1.3.35, 3.1.3.5, 3.1.3.89), encoded by k79_101_6. Rhea 11080, 11081; KEGG R01569; MetaNetX MNXR102035.
- DAMP + H2O => Deoxyadenosine + Phosphate in the cytosol. 5'-nucleotidase (dAMP) (EC 3.1.3.5, 3.1.3.89), encoded by k79_101_6 or k79_187_48 or k79_41_10. Rhea 29371, 29372; KEGG R02088; MetaNetX MNXR102036.
- Deoxyadenosine + H2O + H+ => Deoxyinosine + Ammonium in the cytosol. Deoxyadenosine deaminase (EC 3.5.4.4), encoded by k79_74_14. Rhea 28190, 28191; KEGG R02556; MetaNetX MNXR97076.
- DAMP + H2O => Deoxyadenosine + Phosphate in the periplasm. 5'-nucleotidase (dAMP) (EC 3.1.3.5, 3.1.3.89), encoded by k79_101_6. Rhea 29371, 29372; KEGG R02088; MetaNetX MNXR102036.
- AMP + H2O => Adenosine + Phosphate in the cytosol. 5'-nucleotidase (AMP) (EC 3.1.3.5), encoded by k79_101_6 or k79_140_9 or k79_187_48 or k79_41_10. Rhea 29375, 29376; KEGG R00183; MetaNetX MNXR102037.
- Adenosine + H2O + H+ => Inosine + Ammonium in the cytosol. Adenosine deaminase (EC 3.5.4.4), encoded by k79_74_14 or k79_95_25. Rhea 24408, 24409; KEGG R01560; MetaNetX MNXR95432.
- Adenosine + ATP => ADP + AMP + H+ in the cytosol. Adenosine kinase (EC 2.7.1.20, 2.7.1.74), encoded by k79_17_56 or k79_74_17. Rhea 20824, 20825; KEGG R00185; MetaNetX MNXR95456.
- GTP + H2O => GDP + H+ + Phosphate in the cytosol. Nucleoside-triphosphatase (GTP) (EC 3.6.1.15, 3.6.1.5, 3.6.5.1, 3.6.5.2, 3.6.5.3, 3.6.5.4, 3.6.5.5, 3.6.5.6), encoded by k79_129_104 or k79_150_35 or k79_17_32 or k79_195_5 or (k79_129_112 and k79_17_32 and k79_17_33). Rhea 19669, 19670; KEGG R00335; MetaNetX MNXR102043.
- GTP + H2O => GMP + H+ + Diphosphate in the cytosol. Nucleoside triphosphate pyrophosphorylase (gtp) (EC 3.6.1.-, 3.6.1.8, 3.6.1.9), encoded by k79_111_37 or k79_72_22. Rhea 29391, 29392; KEGG R00426; MetaNetX MNXR102052.
- H+ + Phosphoenolpyruvate + UDP => Pyruvate + UTP in the cytosol. Pyruvate kinase(2) (EC 2.7.1.40), encoded by k79_154_13. KEGG R00659; MetaNetX MNXR103372.
- GDP + H+ + Phosphoenolpyruvate => GTP + Pyruvate in the cytosol. Pyruvate kinase(3) (EC 2.7.1.40), encoded by k79_154_13. Rhea 30295, 30296; KEGG R00430; MetaNetX MNXR100460.
- ADP + Reduced thioredoxin => DADP + H2O + Oxidized thioredoxin in the cytosol. Ribonucleoside-diphosphate reductase (ADP) (EC 1.17.4.1), encoded by k79_152_71 or k79_162_9 or k79_72_22 or (k79_152_71 and k79_72_22) or (k79_162_9 and k79_72_22) or (k79_72_21 and k79_72_22). KEGG R02017; MetaNetX MNXR104060.
- ADP + Glutaredoxin (reduced) => DADP + Glutaredoxin (oxidized) + H2O in the cytosol. Ribonucleoside-diphosphate reductase (ADP) (glutaredoxin), encoded by k79_72_22 or (k79_72_21 and k79_72_22). MetaNetX MNXR104061.
- GDP + Reduced thioredoxin => DGDP + H2O + Oxidized thioredoxin in the cytosol. Ribonucleoside-diphosphate reductase (GDP) (EC 1.17.4.1), encoded by k79_152_71 or k79_162_9 or k79_72_22 or (k79_152_71 and k79_72_22) or (k79_162_9 and k79_72_22) or (k79_72_21 and k79_72_22). KEGG R02019; MetaNetX MNXR104062.
- ATP + DGMP <=> ADP + DGDP in the cytosol. Deoxyguanylate kinase (dGMP:ATP) (EC 2.7.4.12, 2.7.4.13, 2.7.4.8), encoded by k79_77_10. Rhea 12697, 12698; KEGG R02090; MetaNetX MNXR97320.
- ATP + DGDP <=> ADP + DGTP in the cytosol. Nucleoside-diphosphate kinase (ATP:dGDP) (EC 2.7.4.6), encoded by k79_17_56. Rhea 27690, 27691; KEGG R01857; MetaNetX MNXR96118.
- DGTP + H2O => DGMP + H+ + Diphosphate in the cytosol. Nucleoside triphosphate pyrophosphorylase (dgtp) (EC 3.6.1.-, 3.6.1.19, 3.6.1.9), encoded by k79_111_37. Rhea 28362, 28363; KEGG R01855; MetaNetX MNXR102049.
- DGMP + H2O => Deoxyguanosine + Phosphate in the cytosol. 5'-nucleotidase (dGMP) (EC 3.1.3.5, 3.1.3.89), encoded by k79_101_6 or k79_187_48 or k79_41_10. Rhea 29379, 29380; KEGG R01968; MetaNetX MNXR102038.
- GDP + Glutaredoxin (reduced) => DGDP + Glutaredoxin (oxidized) + H2O in the cytosol. Ribonucleoside-diphosphate reductase (GDP) (glutaredoxin), encoded by k79_72_22 or (k79_72_21 and k79_72_22). MetaNetX MNXR104063.
- Reduced thioredoxin + UDP => DUDP + H2O + Oxidized thioredoxin in the cytosol. Ribonucleoside-diphosphate reductase (UDP) (EC 1.17.4.1), encoded by k79_152_71 or k79_162_9 or k79_72_22 or (k79_152_71 and k79_72_22) or (k79_162_9 and k79_72_22) or (k79_72_21 and k79_72_22). KEGG R02018; MetaNetX MNXR104066.
- Glutaredoxin (reduced) + UDP => DUDP + Glutaredoxin (oxidized) + H2O in the cytosol. Ribonucleoside-diphosphate reductase (UDP) (glutaredoxin), encoded by k79_72_22 or (k79_72_21 and k79_72_22). MetaNetX MNXR104067.
- ATP + Reduced thioredoxin => DATP + H2O + Oxidized thioredoxin in the cytosol. Ribonucleoside triphosphate reductase  ATP (EC 1.17.4.2), encoded by k79_106_35 or k79_152_71 or k79_162_9 or (k79_106_28 and k79_106_35). KEGG R02014; MetaNetX MNXR104070.
- ATP + Flavodoxin (reduced) - obsolete => DATP + Flavodoxin (oxidized) - obsolete + H2O in the cytosol. Ribonucleoside-triphosphate reductase (ATP) (flavodoxin), encoded by k79_106_35 or (k79_106_28 and k79_106_35). MetaNetX MNXR104071.
- GTP + Reduced thioredoxin => DGTP + H2O + Oxidized thioredoxin in the cytosol. Ribonucleoside triphosphate reductase  GTP (EC 1.17.4.2), encoded by k79_106_35 or k79_152_71 or k79_162_9 or (k79_106_28 and k79_106_35). KEGG R02020; MetaNetX MNXR104073.
- Flavodoxin (reduced) - obsolete + GTP => DGTP + Flavodoxin (oxidized) - obsolete + H2O in the cytosol. Ribonucleoside-triphosphate reductase (GTP) (flavodoxin), encoded by k79_106_35 or (k79_106_28 and k79_106_35). MetaNetX MNXR104074.

Subsystem: Nucleotide Salvage Pathway